One subsystem of KBase model GCF_000008565.1, a genome-scale metabolic model of Deinococcus radiodurans R1 = ATCC 13939 = DSM 20539: 3 reactions and 2 genes.
The model file names no subsystems; reactions are grouped by the subsystem or pathway that their identifiers have in BiGG, VMH, KEGG or MetaCyc, so a group may be only a fragment of its pathway.

1. carbonate hydro-lyase (carbon-dioxide-forming), EC 4.2.1.1
   H+ + H2CO3 ⇌ H2O + CO2  (cytosol)
   Genes: DR_2238

2. nitric oxide, NAD(P)H2:oxygen oxidoreductase, EC 1.14.12.17
   NADH + 2 O2 + 2 NO ⇌ NAD + H+ + 2 Nitrate  (cytosol)
   Genes: DR_A0243

3. nitric oxide, NADPH2:oxygen oxidoreductase, EC 1.14.12.17
   NADPH + 2 O2 + 2 NO ⇌ NADP + H+ + 2 Nitrate  (cytosol)
   Genes: DR_A0243

Genes: DR_2238, DR_A0243

Subsystem: Nitrogen metabolism